Pathway: Pantothenate and CoA biosynthesis - Francisella philomiragia O#319-029
KEGG pathway fpi00770
Organism: Francisella philomiragia O#319-029 (Prokaryotes > Bacteria > other Gammaproteobacteria > Francisella)
Genes are placed on KEGG's reference pathway by orthology. The organism may not use every step.
Class: Metabolism > Metabolism of cofactors and vitamins

Coenzyme A biosynthesis, pantothenate => CoA (module M00120, complete in this genome)
1) Pantothenate => D-4'-Phosphopantothenate. ATP + Pantothenate <=> ADP + D-4'-Phosphopantothenate (R03018, EC 2.7.1.33). Catalysed by type III pantothenate kinase: coaX (BF30_1588), coaX (BF30_1248).
2) D-4'-Phosphopantothenate => (R)-4'-Phosphopantothenoyl-L-cysteine. CTP + D-4'-Phosphopantothenate + L-Cysteine <=> CMP + Diphosphate + (R)-4'-Phosphopantothenoyl-L-cysteine (R04231, EC 6.3.2.5). Catalysed by phosphopantothenoylcysteine decarboxylase / phosphopantothenate---cysteine ligase: coaBC (BF30_167).
3) (R)-4'-Phosphopantothenoyl-L-cysteine => Pantetheine 4'-phosphate. (R)-4'-Phosphopantothenoyl-L-cysteine <=> Pantetheine 4'-phosphate + CO2 (R03269, EC 4.1.1.36). Catalysed by phosphopantothenoylcysteine decarboxylase / phosphopantothenate---cysteine ligase: coaBC.
4) Pantetheine 4'-phosphate <=> Dephospho-CoA. ATP + Pantetheine 4'-phosphate <=> Diphosphate + Dephospho-CoA (R03035, EC 2.7.7.3). Catalysed by pantetheine-phosphate adenylyltransferase: coaD (BF30_297).
5) Dephospho-CoA => CoA. ATP + Dephospho-CoA <=> ADP + CoA (R00130, EC 2.7.1.24). Catalysed by dephospho-CoA kinase: coaE (BF30_1388).

Pantothenate biosynthesis, valine/L-aspartate => pantothenate (module M00119, partly present)
1) L-Valine <=> 3-Methyl-2-oxobutanoic acid. L-Valine + 2-Oxoglutarate <=> 3-Methyl-2-oxobutanoic acid + L-Glutamate (R01214, EC 2.6.1.42). Catalysed by branched-chain amino acid aminotransferase: ilvE (BF30_978).
2) 3-Methyl-2-oxobutanoic acid => 2-Dehydropantoate. 5,10-Methylenetetrahydrofolate + 3-Methyl-2-oxobutanoic acid + H2O <=> Tetrahydrofolate + 2-Dehydropantoate (R01226, EC 2.1.2.11). Catalysed by 3-methyl-2-oxobutanoate hydroxymethyltransferase: panB (BF30_1591).
3) 2-Dehydropantoate <=> (R)-Pantoate. (R)-Pantoate + NADP+ <=> 2-Dehydropantoate + NADPH + H+ (R02472, EC 1.1.1.169). Catalysed by 2-dehydropantoate 2-reductase: BF30_1592.
4) New starting compound: L-Aspartate => beta-Alanine. L-Aspartate <=> beta-Alanine + CO2 (R00489, EC 4.1.1.11). Catalysed by aspartate 1-decarboxylase: panD (BF30_1589).
5) (R)-Pantoate + beta-Alanine => Pantothenate. ATP + (R)-Pantoate + beta-Alanine <=> AMP + Diphosphate + Pantothenate (R02473, EC 6.3.2.1). Catalysed by pantoate--beta-alanine ligase: panC (BF30_1590).

Further reactions
  CoA + Apo-[acyl-carrier protein] => Acyl-carrier protein + Adenosine 3',5'-bisphosphate. CoA + Apo-[acyl-carrier protein] <=> Adenosine 3',5'-bisphosphate + Acyl-carrier protein (R01625, EC 2.7.8.-). Catalysed by 4'-phosphopantetheinyl transferase: BF30_1129.
  Pyruvate => (S)-2-Acetolactate. (S)-2-Acetolactate + CO2 <=> 2 Pyruvate (R00226, EC 2.2.1.6). Catalysed by acetolactate synthase I/II/III large subunit: ilvB (BF30_1820), BF30_1585; acetolactate synthase I/III small subunit: BF30_1821.
  (S)-2-Acetolactate => (R)-2,3-Dihydroxy-3-methylbutanoate. (R)-2,3-Dihydroxy-3-methylbutanoate + NADP+ <=> (S)-2-Acetolactate + NADPH + H+ (R04439, EC 1.1.1.86). Catalysed by ketol-acid reductoisomerase: ilvC (BF30_1822).
  (R)-2,3-Dihydroxy-3-methylbutanoate => 3-Methyl-2-oxobutanoic acid. (R)-2,3-Dihydroxy-3-methylbutanoate <=> 3-Methyl-2-oxobutanoic acid + H2O (R04441, EC 4.2.1.9). Catalysed by dihydroxy-acid dehydratase: ilvD (BF30_1819).
  Pantetheine => Pantetheine 4'-phosphate. ATP + Pantetheine <=> ADP + Pantetheine 4'-phosphate (R02971, EC 2.7.1.33). Catalysed by type III pantothenate kinase: coaX.
  N-((R)-Pantothenoyl)-L-cysteine => (R)-4'-Phosphopantothenoyl-L-cysteine. ATP + N-((R)-Pantothenoyl)-L-cysteine <=> ADP + (R)-4'-Phosphopantothenoyl-L-cysteine (R04391, EC 2.7.1.33). Catalysed by type III pantothenate kinase: coaX.

Modules complete in this genome
  Valine/isoleucine biosynthesis, pyruvate => valine / 2-oxobutanoate => isoleucine (M00019)
  Coenzyme A biosynthesis, pantothenate => CoA (M00120)
